KBase model GCF_000277125.1: Alanine, aspartate and glutamate metabolism
Organism: Mycobacterium intracellulare ATCC 13950
16 reactions and 18 genes.
The model file names no subsystems; reactions are grouped by the subsystem or pathway that their identifiers have in BiGG, VMH, KEGG or MetaCyc, so a group may be only a fragment of its pathway.

1. (S)-1-pyrroline-5-carboxylate:NAD+ oxidoreductase (rxn00503_c0), EC 1.5.1.12
   2 H2O + NAD + 1-Pyrroline-5-carboxylate <-> NADH + L-Glutamate + H+  (cytosol)
   Genes: pruA [OCU_RS31055]

2. L-glutamine:D-fructose-6-phosphate isomerase (deaminating) (rxn00555_c0), EC 2.6.1.16
   L-Glutamine + D-fructose-6-phosphate <-> L-Glutamate + D-Glucosamine phosphate  (cytosol)
   Genes: glmS [OCU_RS45595]

3. L-Glutamate:NAD+ oxidoreductase (deaminating) (rxn00182_c0), EC 1.4.1.2, 1.4.1.3, 1.4.1.4
   H2O + NAD + L-Glutamate <-> NADH + NH3 + 2-Oxoglutarate + H+  (cytosol)
   Genes: OCU_RS33695

4. 4-Aminobutanoate:2-oxoglutarate aminotransferase (rxn01204_c0), EC 2.6.1.19
   2-Oxoglutarate + GABA <-> L-Glutamate + 4-Oxobutanoate  (cytosol)
   Genes: gabT [OCU_RS40970]

5. L-Glutamate:ammonia ligase (ADP-forming) (rxn00187_c0), EC 6.3.1.2
   ATP + NH3 + L-Glutamate -> ADP + Phosphate + L-Glutamine + H+  (cytosol)
   Genes: glnA [OCU_RS35895] and glnA [OCU_RS35865]

6. L-aspartate:L-glutamine amido-ligase (AMP-forming) (rxn00416_c0), EC 6.3.5.4
   H2O + ATP + L-Aspartate + L-Glutamine -> PPi + AMP + L-Glutamate + 2 H+ + L-Asparagine  (cytosol)
   Genes: OCU_RS38965

7. L-Aspartate:2-oxoglutarate aminotransferase (rxn00260_c0), EC 2.6.1.1
   2-Oxoglutarate + L-Aspartate <-> L-Glutamate + Oxaloacetate  (cytosol)
   Genes: pdxR [OCU_RS28475] and OCU_RS47795

8. L-glutamate 1-carboxy-lyase (4-aminobutanoate-forming) (rxn00194_c0), EC 4.1.1.15
   L-Glutamate + H+ -> CO2 + GABA  (cytosol)
   Genes: OCU_RS45575

9. L-Glutamate:NADP+ oxidoreductase (transaminating) (rxn00085_c0), EC 1.4.1.13
   NADP + 2 L-Glutamate <-> NADPH + 2-Oxoglutarate + L-Glutamine + H+  (cytosol)
   Genes: OCU_RS25860 and gltB [OCU_RS25855]

10. L-Glutamine amidohydrolase (rxn00189_c0), EC 3.5.1.2, 3.5.1.38, 6.3.5.4
   H2O + L-Glutamine -> NH3 + L-Glutamate  (cytosol)
   Genes: OCU_RS33900

11. L-Asparagine amidohydrolase (rxn00342_c0), EC 3.5.1.1, 3.5.1.38
   H2O + L-Asparagine -> NH3 + L-Aspartate  (cytosol)
   Genes: OCU_RS39885

12. L-Aspartic acid:oxygen oxidoreductase (deaminating) (rxn00262_c0), EC 1.4.3.16, 1.4.3.2
   H2O + O2 + L-Aspartate -> NH3 + H2O2 + Oxaloacetate  (cytosol)
   Genes: OCU_RS39670

13. L-Citrulline:L-aspartate ligase (AMP-forming) (rxn01434_c0), EC 6.3.4.5
   ATP + L-Aspartate + Citrulline <-> PPi + AMP + 2 H+ + L-Argininosuccinate  (cytosol)
   Genes: OCU_RS39270

14. 2-(Nomega-L-arginino)succinate arginine-lyase (fumarate-forming) (rxn00802_c0), EC 4.3.2.1
   L-Argininosuccinate <-> L-Arginine + Fumarate  (cytosol)
   Genes: argH [OCU_RS39265]

15. Succinate-semialdehyde:NAD+ oxidoreductase (rxn00508_c0), EC 1.2.1.16, 1.2.1.24
   H2O + NAD + 4-Oxobutanoate -> NADH + Succinate + 2 H+  (cytosol)
   Genes: OCU_RS48485

16. L-Alanine:NAD+ oxidoreductase (deaminating) (rxn00278_c0), EC 1.4.1.1
   H2O + NAD + L-Alanine <-> NADH + NH3 + Pyruvate + H+  (cytosol)
   Genes: ald [OCU_RS41985]

Genes: OCU_RS39670, OCU_RS38965, argH, glmS, pruA, OCU_RS33695, gabT, OCU_RS48485, glnA, OCU_RS33900, ald, pdxR, OCU_RS47795, OCU_RS45575, OCU_RS39270, OCU_RS25860, gltB, OCU_RS39885